L-ornithine biosynthesis II in an organism or community that the file does not name
Subsystem of Mergem of CHO translated to metanetx (mergem v1.1.0) (natJimenez/eukaryo_methods), a genome-scale metabolic model of an organism or community that the file does not name. It holds 3 reactions and 2 genes.

1. Ornithine--oxo-glutarate aminotransferase
   L-ornithine + 2-oxoglutarate ⇌ L-glutamate + L-glutamate-5-semialdehyde  (cytosol)
   Genes: gp_EGW__ZERO____ZERO____EIGHT____SEVEN____THREE______FOUR____SIX______ONE__

2. glutamate 5-kinase
   L-glutamate + ATP → γ-L-glutamyl 5-phosphate + ADP  (cytosol)
   Genes: gp_EGV__NINE____FIVE____ONE____SIX____EIGHT______FOUR____SIX______ONE__

3. glutamate-5-semialdehyde dehydrogenase
   γ-L-glutamyl 5-phosphate + NADPH + H+ → L-glutamate-5-semialdehyde + phosphate + NADP+  (cytosol)
   Genes: gp_EGV__NINE____FIVE____ONE____SIX____EIGHT______FOUR____SIX______ONE__

Genes: gp_EGV__NINE____FIVE____ONE____SIX____EIGHT______FOUR____SIX______ONE__, gp_EGW__ZERO____ZERO____EIGHT____SEVEN____THREE______FOUR____SIX______ONE__